2702.425 (emmamglass/bacterialvaginosis_interactions): Drug metabolism - other enzymes
Organism: Gardnerella vaginalis
6 reactions and 5 genes.
The model file names no subsystems; reactions are grouped by the subsystem or pathway that their identifiers have in BiGG, VMH, KEGG or MetaCyc, so a group may be only a fragment of its pathway.
The model names genes by KEGG entries, such as gvg:HMPREF0421_20441. These are probably homologs, not this organism's own genes.

- 6-Methylmercaptopurine + PRPP <=> 6-Methylthioinosine-5'-monophosphate + PPi + H+ in the cytosol. 6-Methylthiopurine 5'-Monophosphate Ribonucleotide:Diphosphate Phospho-D-Ribosyltransferase (EC 2.4.2.8), encoded by gvg:HMPREF0421_20441.
- Mercaptopurine + PRPP <=> 6-Thioinosine 5'-monophosphate + PPi + H+ in the cytosol. 6-Thioinosine 5'-Monophosphate:Diphosphate Phospho-D-Ribosyltransferase (EC 2.4.2.8), encoded by gvg:HMPREF0421_20441.
- H2O + NAD + 6-Thioinosine 5'-monophosphate <=> 6-Thioxanthine 5'-monophosphate + NADH + H+ in the cytosol. 6-thioinosine 5'-monophosphate:NAD+ oxidoreductase (EC 1.1.1.205), encoded by gvg:HMPREF0421_20943 or gvh:HMPREF9231_0768.
- H2O + ATP + L-Glutamine + 6-Thioxanthine 5'-monophosphate <=> 6-Thioguanosine monophosphate + PPi + AMP + L-Glutamate + 3 H+ in the cytosol. 6-Thioxanthine 5'-Monophosphate:L-Glutamine Amido-Ligase (Amp-Forming) (EC 6.3.5.2), encoded by gvh:HMPREF9231_0973.
- Thioguanine + PRPP <=> 6-Thioguanosine monophosphate + PPi + H+ in the cytosol. 6-Thioguanosine Monophosphate:Diphosphate Phospho-D-Ribosyltransferase (EC 2.4.2.8), encoded by gvg:HMPREF0421_20441.
- 5-FU + Ribose 1-phosphate => 5-Fluorouridine + Phosphate in the cytosol. 5-fluorouridine:phosphate alpha-D-ribosyltransferase (EC 2.4.2.3), encoded by psyt:DSAG12_03462.